One subsystem of AGORA2 Salmonella enterica subsp enterica serovar Heidelberg str 41573, a genome-scale metabolic model of Salmonella enterica subsp enterica serovar Heidelberg str 41573, version 2.01: 23 reactions and 31 genes.

- 3,4-Dihydroxymandelaldehyde + H+ + NADH <-> 3,4-Dihydroxyphenylethyleneglycol + NAD+ in the cytosol. 3, 4-Dihydroxyphenylethyleneglycol:NAD+ Oxidoreductase (EC 1.1.1.1), encoded by SEEH1573_RS40345 or WP_000864920.1 or SEEH1573_RS41095 or WP_000152574.1 or SEEH1573_RS41395. Rhea 31150; KEGG R04880; MetaNetX MNXR94833.
- 3-Hydroxyphenylacetate + H+ + NADH + O2 -> (3,4-dihydroxyphenyl)acetate + H2O + NAD+ in the cytosol. 3-Hydroxyphenylacetate,NADH:oxygen oxidoreductase (3-hydroxylating) (EC 1.14.13.3), encoded by SEEH1573_RS32200. MetaNetX MNXR15304.
- (3,4-dihydroxyphenyl)acetate + O2 -> 5-Carboxymethyl-2-hydroxymuconate semialdehyde + H+ in the cytosol. 3,4-dihydroxyphenylacetate 2,3-dioxygenase (EC 1.13.11.15), encoded by (WP_000516978.1 or SEEH1573_RS32180) or (SEEH1573_RS32180 or WP_000516978.1). MetaNetX MNXR56777.
- 5-Carboxymethyl-2-hydroxymuconate semialdehyde + H2O + NAD+ -> 5-Carboxymethyl-2-hydroxymuconate + 2 H+ + NADH in the cytosol. 4 carboxy 2 hydroxymuconate 6 semialdehyde dehydrogenase (EC 1.1.1.312), encoded by WP_000723524.1 or SEEH1573_RS32185. MetaNetX MNXR56603.
- 5-Carboxymethyl-2-hydroxymuconate <-> 5-Carboxy-2-oxohept-3-enedioate in the cytosol. 5 carboxymethyl 2 hydroxymuconate delta isomerase (EC 5.3.3.10), encoded by SEEH1573_RS32175. MetaNetX MNXR81415.
- 5-Carboxy-2-oxohept-3-enedioate + H+ -> 2-Hydroxyhepta-2-4-dienedioate + CO2 in the cytosol. 5 carboxy 2 oxohept 3 enedioate decarboxylation (EC 4.1.1.68), encoded by SEEH1573_RS32190. MetaNetX MNXR85217.
- 2-Hydroxyhepta-2-4-dienedioate <-> 2-Oxohept-3-ene-1,7-dioate in the cytosol. 2-hydroxyhepta-2,4-diene-1,7-dioate isomerase (EC 4.1.1.68), encoded by WP_000679220.1 or SEEH1573_RS32190. MetaNetX MNXR85184.
- 2-Oxohept-3-ene-1,7-dioate + H2O -> 2,4-Dihydroxyhept-2-enedioate in the cytosol. 2-oxo-hept-3-ene-1,7-dioate hydratase (EC 4.2.1.-), encoded by WP_000884795.1 or SEEH1573_RS32170. MetaNetX MNXR83522.
- 2,4-Dihydroxyhept-2-enedioate -> Pyruvate + Succinic semialdehyde in the cytosol. 2,4-dihydroxyhept-2-ene-1,7-dioic acid aldolase (EC 4.1.2.52), encoded by SEEH1573_RS32165. MetaNetX MNXR59271.
- Dopamine + H2O + O2 -> 3,4-Dihydroxyphenylacetaldehyde + Hydrogen peroxide + Ammonium in the cytosol. 4- (2-Aminoethyl)-1, 2-Benzenediol:Oxygen Oxidoreductase (Deaminating) (Flavin-Containing) (EC 1.4.3.21, 1.4.3.4, 1.4.9.2, 1.4.99.4), encoded by WP_001094307.1. Rhea 27949; KEGG R04300; MetaNetX MNXR94989.
- 2,5-dihydroxybenzoate + O2 <-> H+ + Maleylpyruvate in the cytosol. Gentisate:oxygen 1,2-oxidoreductase (decyclizing), encoded by WP_001289857.1 or SEEH1573_RS45780.
- Maleylpyruvate <-> 3-Fumarylpyruvate in the cytosol. 3-Maleylpyruvate cis-trans-isomerase, encoded by WP_000969434.1 or WP_000861341.1.
- L-Arogenate + NAD+ <-> CO2 + NADH + L-tyrosine in the cytosol. Arogenate dehydrogenase (NAD+) (EC 1.3.1.43), encoded by 1128959.3.3068_10_23.peg. MetaNetX MNXR7251.
- S-Adenosyl-L-methionine + NADPH + L-tyrosine <-> 5-Deoxyadenosine + H+ + Iminoglycine + L-methionine + NADP+ + p-Cresol in the cytosol. 2-iminoacetate synthase, encoded by 1128959.3.4302.peg.
- 2-Oxoglutarate + L-tyrosine <-> 3-(4-hydroxyphenyl)pyruvate + L-glutamate in the cytosol. Tyrosine Transaminase (EC 2.6.1.1, 2.6.1.5, 2.6.1.57, 2.6.1.9), encoded by 1128959.3.1654_20.peg or 1128959.3.2509_21.peg or 1128959.3.3329_21.peg or 1128959.3.484_16.peg. KEGG R00734; MetaNetX MNXR105000.
- 2 3-(4-hydroxyphenyl)pyruvate + O2 -> 2 4-hydroxyphenylacetate + 2 CO2 in the cytosol. 4-Hydroxyphenylpyruvate:oxygen oxidoreductase (decarboxylating), encoded by WP_000815309.1.
- 4-hydroxyphenylacetate + H+ + NADH + O2 -> (3,4-dihydroxyphenyl)acetate + H2O + NAD+ in the cytosol. 4-hydroxyphenylacetate,nadh[c]:oxygen oxidoreductase (3-hydroxylating) (EC 1.14.13.3), encoded by SEEH1573_RS32200. MetaNetX MNXR72011.
- H2O + methylammonium + O2 -> formaldehyde + Hydrogen peroxide + Ammonium in the cytosol. Methylamine Oxidase (EC 1.4.3.6), encoded by WP_001094307.1. MetaNetX MNXR101406.
- NAD+ + Prephenate -> 3-(4-hydroxyphenyl)pyruvate + CO2 + NADH in the cytosol. prephenate dehydrogenase (EC 1.3.1.12), encoded by 1128959.3.3068_10_23.peg. MetaNetX MNXR4402.
- NADP+ + Prephenate -> 3-(4-hydroxyphenyl)pyruvate + CO2 + NADPH in the cytosol. PrephenateNADP+ oxidoreductase(decarboxylating) (EC 1.3.1.13), encoded by SEEH1573_RS39815. MetaNetX MNXR4403.
- ATP + H+ + Protein tyrosine <-> Protein Tyrosine Phosphate + ADP in the cytosol. ATP:[protein]-L-tyrosine O-phosphotransferase (receptor-type), encoded by WP_001145342.1.
- S-Adenosyl-L-methionine + Tyramine -> N-methyltyraminium + S-Adenosyl-L-homocysteine + H+ in the cytosol. Catechol O-Methyltransferase (EC 2.1.1.6), encoded by SEEH1573_RS33190. MetaNetX MNXR7608.
- H2O + O2 + Tyramine -> (4-hydroxyphenyl)acetaldehyde + Hydrogen peroxide + Ammonium in the cytosol. Tyramine:Oxygen Oxidoreductase (Deaminating) (Flavin-Containing) (Cytosol) (EC 1.4.3.21, 1.4.3.4, 1.4.9.2, 1.4.99.4), encoded by WP_001094307.1. KEGG R02382; MetaNetX MNXR104996.

Subsystem: Tyrosine metabolism